# Cardiolipin Biosynthesis CL(i-14:0/i-16:0/i-20:0/a-15:0) (SMP0063209, PW064168)

Organism: Homo sapiens
Category: Disease

## Reactions and transport
1. NADH + Dihydroxyacetone phosphate + Hydrogen Ion => NAD + Glycerol 3-phosphate; catalysed by Glycerol-3-phosphate dehydrogenase [NAD(+)], cytoplasmic (GPD1)
2. Isotetradecanoyl-CoA + Glycerol 3-phosphate => Coenzyme A + LPA(i-14:0/0:0); catalysed by Glycerol-3-phosphate acyltransferase 1, mitochondrial (GPAM)
3. LPA(i-14:0/0:0) + Isohexadecanoyl-CoA => Coenzyme A + PA(i-14:0/i-16:0); catalysed by 1-acyl-sn-glycerol-3-phosphate acyltransferase epsilon (AGPAT5)
4. Cytidine triphosphate + PA(i-14:0/i-16:0) => CDP-DG(i-14:0/i-16:0) + Pyrophosphate; catalysed by Phosphatidate cytidylyltransferase 2 (CDS2); EC 2.7.7.41
5. CDP-DG(i-14:0/i-16:0) + Glycerol 3-phosphate => Cytidine monophosphate + PGP(i-14:0/i-16:0); catalysed by CDP-diacylglycerol--glycerol-3-phosphate 3-phosphatidyltransferase, mitochondrial (PGS1); EC 2.7.8.5
6. Water + PGP(i-14:0/i-16:0) => PG(i-14:0/i-16:0) + Phosphate; catalysed by Phosphatidylglycerophosphatase and protein-tyrosine phosphatase 1 (PTPMT1)
7. PG(i-14:0/i-16:0) + CDP-DG(i-20:0/a-15:0) => Cytidine monophosphate + CL(i-14:0/i-16:0/i-20:0/a-15:0); catalysed by Cardiolipin synthase (CRLS1)

## Linked pathways
Glycolysis via Dihydroxyacetone phosphate

## Proteins
Phosphatidate cytidylyltransferase 2 (CDS2, O95674); Cardiolipin synthase (CRLS1, Q9UJA2); CDP-diacylglycerol--glycerol-3-phosphate 3-phosphatidyltransferase, mitochondrial (PGS1, Q32NB8); Glycerol-3-phosphate acyltransferase 1, mitochondrial (GPAM, Q9HCL2); Glycerol-3-phosphate dehydrogenase [NAD(+)], cytoplasmic (GPD1, P21695); Phosphatidylglycerophosphatase and protein-tyrosine phosphatase 1 (PTPMT1, Q8WUK0); 1-acyl-sn-glycerol-3-phosphate acyltransferase epsilon (AGPAT5, Q9NUQ2)

## Metabolites
CDP-DG(i-14:0/i-16:0); CDP-DG(i-20:0/a-15:0); CL(i-14:0/i-16:0/i-20:0/a-15:0); Coenzyme A; Cytidine monophosphate; Cytidine triphosphate; Dihydroxyacetone phosphate; Glycerol 3-phosphate; Hydrogen Ion; Isohexadecanoyl-CoA; Isotetradecanoyl-CoA; LPA(i-14:0/0:0); NAD; NADH; PA(i-14:0/i-16:0); PG(i-14:0/i-16:0); PGP(i-14:0/i-16:0); Phosphate; Pyrophosphate; Water

## Description
Cardiolipin (CL) is an important component of the inner mitochondrial membrane where it constitutes about 20% of the total lipid composition. It is essential for the optimal function of numerous enzymes that are involved in mitochondrial energy metabolism. (Wikipedia) Cardiolipin biosynthesis occurs mainly in the mitochondria, but there also exists an alternative synthesis route for CDP-diacylglycerol that takes place in the endoplasmic reticulum. This second route may supplement this pathway. All membrane-localized enzymes are coloured dark green in the image. First, dihydroxyacetone phosphate (or glycerone phosphate) from glycolysis is used by the cytosolic enzyme glycerol-3-phosphate dehydrogenase [NAD(+)] to synthesize sn-glycerol 3-phosphate. Second, the mitochondrial outer membrane enzyme glycerol-3-phosphate acyltransferase esterifies an acyl-group to the sn-1 position of sn-glycerol 3-phosphate to form 1-acyl-sn-glycerol 3-phosphate (lysophosphatidic acid or LPA). Third, the enzyme 1-acyl-sn-glycerol-3-phosphate acyltransferase converts LPA into phosphatidic acid (PA or 1,2-diacyl-sn-glycerol 3-phosphate) by esterifying an acyl-group to the sn-2 position of the glycerol backbone. PA is then transferred to the inner mitochondrial membrane to continue cardiolipin synthesis. Fourth, magnesium-dependent phosphatidate cytidylyltransferase catalyzes the conversion of PA into CDP-diacylglycerol. Fifth, CDP-diacylglycerol--glycerol-3-phosphate 3-phosphatidyltransferase synthesizes phosphatidylglycerophosphate (PGP). Sixth, phosphatidylglycerophosphatase and protein-tyrosine phosphatase dephosphorylates PGP to form phosphatidylglycerol (PG). Last, cardiolipin synthase catalyzes the synthesis of cardiolipin by transferring a phosphatidyl group from a second CDP-diacylglycerol to PG. It requires a divalent metal cation cofactor. Newly synthesized cardiolipins undergo remodeling, a process carried out by the enzyme tafazzin. A mutated tafazzin gene disrupts this post-synthetic remodeling and causes Barth syndrome (BTHS), an X-linked human disease (PMID: 16973164). BTHS patients seem to lack acyl specificity and consequently, many potential cardiolipin species can exist (PMID: 16226238).

## References
PMID 16678169, PMID 21173190, PMID 22409430, PMID 18238778, PMID 16460752, PMID 24549054, PMID 7772607, PMID 14702039, PMID 17974005